metaCycRxns (SysBioChalmers/RAVEN): aerobic respiration III (alternative oxidase pathway)
Organism: an organism or community that the file does not name
3 reactions.

1. cyanide-insensitive oxidase, EC 1.10.3.11
   O2 + 2 UQH2 -> 2 UQ + 2 H2O

2. NADH dehydrogenase (ubiquinone-8 ), EC 7.1.1.2
   NADH + H+ + UQ <-> NAD + UQH2

3. succinate dehydrogenase (irreversible), EC 1.3.5.1
   Succinate + UQ -> Fumarate + UQH2